Pathway: Chlorocyclohexane and chlorobenzene degradation - Rhodococcus sp. P1Y
KEGG pathway rhop00361
Organism: Rhodococcus sp. P1Y (Prokaryotes > Bacteria > Actinomycetota > Rhodococcus)
The steps and any description are KEGG's general ones. This genome's genes are matched to them by orthology.
Class: Metabolism > Xenobiotics biodegradation and metabolism

Reactions:
2,5-Dichloro-carboxymethylenebut-2-en-4-olide => 2,5-Dichloro-4-oxohex-2-enedioate. 2,5-Dichloro-carboxymethylenebut-2-en-4-olide + H2O <=> 2,5-Dichloro-4-oxohex-2-enedioate (R06835, EC 3.1.1.45). Catalysed by carboxymethylenebutenolidase: D8W71_02310, D8W71_06410, D8W71_08995.
Chloroacetic acid => Glycolate. Chloroacetic acid + H2O <=> Glycolate + Hydrochloric acid (R05287, EC 3.8.1.2). Catalysed by 2-haloacid dehalogenase: D8W71_13755, D8W71_25760.
cis-2-Chloro-4-carboxymethylenebut-2-en-1,4-olide => 2-Chloromaleylacetate. cis-2-Chloro-4-carboxymethylenebut-2-en-1,4-olide + H2O <=> 2-Chloromaleylacetate (R05511, EC 3.1.1.45). Catalysed by carboxymethylenebutenolidase: D8W71_02310, D8W71_06410, D8W71_08995.
trans-4-Carboxymethylenebut-2-en-4-olide => 2-Maleylacetate. trans-4-Carboxymethylenebut-2-en-4-olide + H2O <=> 2-Maleylacetate (R06838, EC 3.1.1.45). Catalysed by carboxymethylenebutenolidase: D8W71_02310, D8W71_06410, D8W71_08995.
4-Chlorocatechol => 3-Chloro-cis,cis-muconate. 4-Chlorocatechol + Oxygen <=> 3-Chloro-cis,cis-muconate (R04258, EC 1.13.11.1). Catalysed by catechol 1,2-dioxygenase: catA (D8W71_17920).
cis-4-Carboxymethylenebut-2-en-4-olide => 2-Maleylacetate. cis-4-Carboxymethylenebut-2-en-4-olide + H2O <=> 2-Maleylacetate (R03893, EC 3.1.1.45). Catalysed by carboxymethylenebutenolidase: D8W71_02310, D8W71_06410, D8W71_08995.
Protoanemonin => cis-Acetylacrylate. Protoanemonin + H2O <=> cis-Acetylacrylate (R05510, EC 3.1.1.45). Catalysed by carboxymethylenebutenolidase: D8W71_02310, D8W71_06410, D8W71_08995.
Tetrachlorocatechol => Tetrachloro-cis,cis-muconate. Tetrachlorocatechol + Oxygen <=> Tetrachloro-cis,cis-muconate (R09134, EC 1.13.11.1). Catalysed by catechol 1,2-dioxygenase: catA.
2,3,5-Trichlorodienelactone => 2,3,5-Trichloromaleylacetate. 2,3,5-Trichlorodienelactone + H2O <=> 2,3,5-Trichloromaleylacetate (R09136, EC 3.1.1.45). Catalysed by carboxymethylenebutenolidase: D8W71_02310, D8W71_06410, D8W71_08995.
